Path2Models BMID000000142795: Glycolysis / Gluconeogenesis
Organism: Candidatus Kinetoplastibacterium crithidii TCC036E
26 reactions and 21 genes.
The model assigns no subsystems; reactions are grouped by the KEGG pathway of their KEGG reaction, so a group may be only a fragment of its pathway. Arrows are two-way because the pipeline did not curate directions.

1. D-fructose-1,6-bisphosphate D-glyceraldehyde-3-phosphate-lyase (glycerone-phosphate-forming) (MNXR2184_i), EC 4.1.2.13
   D-fructofuranose 1,6-bisphosphate(4-) <-> D-glyceraldehyde 3-phosphate + glycerone phosphate  (intracellular)
   Genes: CDEE_0356

2. D-glyceraldehyde-3-phosphate:NAD+ oxidoreductase (phosphorylating) (MNXR2549_i), EC 1.2.1.12, 1.2.1.13, 1.2.1.59
   H(+) + NADH(2-) + 3-phosphonato-D-glyceroyl phosphate(4-) <-> D-glyceraldehyde 3-phosphate + NAD(+) + phosphate  (intracellular)
   Genes: CDEE_0353

3. D-glyceraldehyde-3-phosphate aldose-ketose-isomerase (MNXR5115_i), EC 5.3.1.1
   glycerone phosphate <-> D-glyceraldehyde 3-phosphate  (intracellular)
   Genes: CDEE_0812

4. D-glyceraldehyde-3-phosphate:NADP+ oxidoreductase (phosphorylating) (MNXR2550_i), EC 1.2.1.13, 1.2.1.59
   H(+) + 3-phosphonato-D-glyceroyl phosphate(4-) + NADPH <-> NADP(+) + D-glyceraldehyde 3-phosphate + phosphate  (intracellular)
   Genes: CDEE_0353

5. Ethanol:NADP+ oxidoreductase (MNXR649_i), EC 1.1.1.1, 1.1.1.184, 1.1.1.191, 1.1.1.2, 1.1.1.21, 1.1.1.215, 1.1.1.263, 1.1.1.265, 1.1.1.283, 1.1.1.71, 1.1.1.72, 1.1.1.79, 1.1.1.91
   H(+) + NADPH + acetaldehyde <-> ethanol + NADP(+)  (intracellular)
   Genes: CDEE_0616

6. ethanol:NAD+ oxidoreductase (MNXR648_i), EC 1.1.1.1, 1.1.1.6, 1.1.1.71, 1.1.1.78
   H(+) + NADH(2-) + acetaldehyde <-> ethanol + NAD(+)  (intracellular)
   Genes: CDEE_0616

7. ethanol:cytochrome c oxidoreductase (MNXR59803_i), EC 1.1.2.8
   2 H(+) + 2 ferrocytochrome c + acetaldehyde <-> 2 ferricytochrome c + ethanol  (intracellular)
   Genes: CDEE_0616

8. ethanol:cytochrome c oxidoreductase (MNXR61040_i), EC 1.1.2.7
   2 H(+) + 2 a reduced cytochrome cL + acetaldehyde <-> ethanol + 2 Cytochrome cL  (intracellular)
   Genes: CDEE_0616

9. (S)-Lactate:NAD+ oxidoreductase (MNXR3215_i), EC 1.1.1.27
   H(+) + NADH(2-) + pyruvate <-> (S)-lactate + NAD(+)  (intracellular)
   Genes: CDEE_0100

10. enzyme N6-(dihydrolipoyl)lysine:NAD+ oxidoreductase (MNXR60456_i), EC 1.8.1.4
   H(+) + NADH(2-) + Enzyme N6-(lipoyl)lysine <-> dihydrolipoylprotein + NAD(+)  (intracellular)
   Genes: CDEE_0556 or CDEE_0724 or CDEE_0726 or CDEE_0727 or CDEE_0553 or CDEE_0554

11. acetyl-CoA:enzyme N6-(dihydrolipoyl)lysine S-acetyltransferase (MNXR15075_i), EC 2.3.1.12
   dihydrolipoylprotein + acetyl-CoA(4-) <-> CoA + [Dihydrolipoyllysine-residue acetyltransferase] S-acetyldihydrolipoyllysine  (intracellular)
   Genes: CDEE_0554 or CDEE_0553 or CDEE_0556 or CDEE_0724

12. R03270 (MNXR59470_i), EC 1.2.4.1
   H(+) + [Dihydrolipoyllysine-residue acetyltransferase] S-acetyldihydrolipoyllysine + Thiamine diphosphate <-> 2-Hydroxyethyl-ThPP + Enzyme N6-(lipoyl)lysine  (intracellular)
   Genes: CDEE_0553 or CDEE_0554 or CDEE_0556 or CDEE_0724

13. pyruvate:thiamin diphosphate acetaldehydetransferase (decarboxylating) (MNXR59103_i), EC 1.2.4.1, 2.2.1.6, 4.1.1.1
   H(+) + H(+) + pyruvate + Thiamine diphosphate <-> CO(2) + 2-Hydroxyethyl-ThPP  (intracellular)
   Genes: CDEE_0553 or CDEE_0818 or CDEE_0819 or CDEE_0554 or CDEE_0556 or CDEE_0724

14. pyruvate:ferredoxin 2-oxidoreductase (CoA-acetylating) (MNXR56605_i), EC 1.2.7.-, 1.2.7.1
   H(+) + CO(2) + reduced ferredoxin + acetyl-CoA(4-) <-> CoA + oxidized ferredoxin + pyruvate  (intracellular)
   Genes: CDEE_0553 or CDEE_0554 or CDEE_0556 or CDEE_0724

15. ATP:pyruvate 2-O-phosphotransferase (MNXR4545_i), EC 2.7.1.40
   pyruvate + ATP <-> H(+) + ADP + phosphoenolpyruvate  (intracellular)
   Genes: CDEE_0672 or CDEE_0596

16. 2-phospho-D-glycerate hydro-lyase (phosphoenolpyruvate-forming) (MNXR1898_i), EC 4.2.1.11
   H2O + phosphoenolpyruvate <-> 2-phospho-D-glycerate  (intracellular)
   Genes: CDEE_0732

17. 2-Phospho-D-glycerate 2,3-phosphomutase (MNXR4195_i), EC 5.4.2.1, 5.4.2.4
   3-phospho-D-glycerate <-> 2-phospho-D-glycerate  (intracellular)
   Genes: CDEE_0068

18. ATP:oxaloacetate carboxy-lyase (transphosphorylating;phosphoenolpyruvate-forming) (MNXR4383_i), EC 4.1.1.49
   CO(2) + ADP + phosphoenolpyruvate <-> ATP + oxaloacetate  (intracellular)
   Genes: CDEE_0295

19. GTP:oxaloacetate carboxy-lyase (adding GTP;phosphoenolpyruvate-forming) (MNXR55831_i), EC 4.1.1.32
   H(+) + oxaloacetate + GTP <-> CO(2) + GDP(2-) + phosphoenolpyruvate  (intracellular)
   Genes: CDEE_0295

20. ITP:oxaloacetate carboxy-lyase (adding ITP; phosphoenolpyruvate-forming) (MNXR57656_i), EC 4.1.1.32, 4.1.1.49
   H(+) + CO(2) + phosphoenolpyruvate + IDP <-> ITP(3-) + oxaloacetate  (intracellular)
   Genes: CDEE_0295

21. D-Fructose-1,6-bisphosphate 1-phosphohydrolase (MNXR39683_i), EC 3.1.3.11
   H2O + D-fructofuranose 1,6-bisphosphate(4-) <-> beta-D-fructofuranose 6-phosphate(2-) + phosphate  (intracellular)
   Genes: CDEE_0639

22. ATP:D-fructose-6-phosphate 1-phosphotransferase (MNXR39694_i), EC 2.7.1.11
   H(+) + D-fructofuranose 1,6-bisphosphate(4-) + ADP <-> ATP + beta-D-fructofuranose 6-phosphate(2-)  (intracellular)
   Genes: CDEE_0639

23. ADP:D-fructose-6-phosphate 1-phosphotransferase (MNXR39702_i), EC 2.7.1.146
   H(+) + AMP + D-fructofuranose 1,6-bisphosphate(4-) <-> ADP + beta-D-fructofuranose 6-phosphate(2-)  (intracellular)
   Genes: CDEE_0639

24. ATP:3-phospho-D-glycerate 1-phosphotransferase (MNXR4189_i), EC 2.7.2.3
   3-phosphonato-D-glyceroyl phosphate(4-) + ADP <-> 3-phospho-D-glycerate + ATP  (intracellular)
   Genes: CDEE_0354

25. Acetate:CoA ligase (AMP-forming) (MNXR453_i), EC 6.2.1.1
   diphosphate(3-) + AMP + acetyl-CoA(4-) <-> CoA + acetate + ATP  (intracellular)
   Genes: CDEE_0738

26. Acetate:CoA ligase (ADP-forming) (MNXR9724_i), EC 6.2.1.13
   CoA + acetate + ATP <-> acetyl-CoA(4-) + ADP + phosphate  (intracellular)
   Genes: CDEE_0738

Genes: CDEE_0356, CDEE_0616, CDEE_0553, CDEE_0818, CDEE_0819, CDEE_0554, CDEE_0556, CDEE_0724, CDEE_0100, CDEE_0732, CDEE_0068, CDEE_0353, CDEE_0812, CDEE_0639, CDEE_0726, CDEE_0727, CDEE_0354, CDEE_0738, CDEE_0672, CDEE_0596, CDEE_0295